Protein modification in Homo sapiens
Subsystem of blankName (QuantitativeBiology/ai-hackathon-humangem), a genome-scale metabolic model of Homo sapiens. It holds 8 reactions and 8 genes.

1. protein-omega-N-(ADP-D-ribosyl)-L-arginine ADP-ribosylhydrolase, EC 3.2.2.19
   [protein]-omega-N-(ADP-D-ribosyl)-L-arginine + H2O => [protein]-L-arginine + ADP-ribose  (cytosol)
   Genes: ADPRH
   Rhea 14885; KEGG R07626; MetaNetX MNXR111228

2. Protein arginine iminohydrolase, EC 3.5.3.15
   [protein]-L-arginine + H2O => [protein]-L-citrulline + NH4+  (cytosol)
   Genes: PADI2 or PADI3 or PADI1 or PADI4 or PADI6
   Rhea 18089; KEGG R02621; MetaNetX MNXR107622

3. MAR09735
   [protein]-L-citrulline + H2O => [protein] + citrulline  (cytosol)

4. MAR07282
   [protein] + asparagine => [protein]-L-asparagine + H2O  (cytosol)

5. MAR07616
   [protein] + tyrosine => [protein]-L-tyrosine + H2O  (cytosol)

6. 3'-Phosphoadenylylsulfate:protein-tyrosine O-sulfotransferase, EC 2.8.2.20
   [protein]-L-tyrosine + PAPS <=> [protein]-tyrosine-O-sulfate + H+ + PAP  (cytosol)
   Genes: TPST2 or TPST1
   Rhea 16801; KEGG R02586; MetaNetX MNXR107597

7. MAR07621
   [protein] + arginine => [protein]-L-arginine + H2O  (cytosol)

8. Nomega-(ADP-D-ribosyl)-L-arginine ADP-ribosylhydrolase, EC 3.2.2.19
   H2O + N(omega)-(ADP-D-ribosyl)-L-arginine => ADP-ribose + arginine  (cytosol)
   Genes: ADPRH
   Rhea 20784; KEGG R01886; MetaNetX MNXR107218